A KEGG organism pathway
Organism: Agaricus bisporus var. burnettii JB137-S8 (Eukaryotes > Fungi > Basidiomycetes > Agaricomycetes)
Projected from a reference pathway through KEGG orthologs, so not all of it need apply to this organism.

[Reaction sequence 1]
Step 1: Sulfate => Adenylyl sulfate. ATP + Sulfate <=> Diphosphate + Adenylyl sulfate (R00529, EC 2.7.7.4). Catalysed by sulfate adenylyltransferase: AGABI1DRAFT_112447 (AGABI1DRAFT112447).
Step 2: Adenylyl sulfate => 3'-Phosphoadenylyl sulfate. ATP + Adenylyl sulfate <=> ADP + 3'-Phosphoadenylyl sulfate (R00509, EC 2.7.1.25). Catalysed by adenylylsulfate kinase: AGABI1DRAFT_112607 (AGABI1DRAFT112607).
Step 3: 3'-Phosphoadenylyl sulfate => Sulfite. Thioredoxin + 3'-Phosphoadenylyl sulfate <=> Thioredoxin disulfide + Sulfite + Adenosine 3',5'-bisphosphate (R02021, EC 1.8.4.8). Catalysed by phosphoadenosine phosphosulfate reductase: AGABI1DRAFT_72675 (AGABI1DRAFT72675).
Step 4: Sulfite => Hydrogen sulfide. Hydrogen sulfide + 3 NADP+ + 3 H2O <=> Sulfite + 3 NADPH + 3 H+ (R00858, EC 1.8.1.2). Catalysed by sulfite reductase (NADPH) flavoprotein alpha-component: AGABI1DRAFT_73116 (AGABI1DRAFT73116); sulfite reductase (NADPH) hemoprotein beta-component: AGABI1DRAFT_55063 (AGABI1DRAFT55063).

[Further reactions]
  Hydrogen sulfide => L-Cysteine. O-Acetyl-L-serine + Hydrogen sulfide <=> L-Cysteine + Acetate (R00897, EC 2.5.1.47). Catalysed by cysteine synthase: AGABI1DRAFT_112622 (AGABI1DRAFT112622), AGABI1DRAFT_98749 (AGABI1DRAFT98749); O-acetylhomoserine/O-acetylserine sulfhydrylase: AGABI1DRAFT_115905 (AGABI1DRAFT115905).

The pathway described above: Sulfur cycle - Agaricus bisporus var. burnettii JB137-S8
KEGG pathway abp01320
Class: Pathway map

[Modules complete in this genome]
  Assimilatory sulfate reduction, sulfate => H2S (M00176)
